Path2Models BMID000000141953: Polycyclic aromatic hydrocarbon degradation
Organism: Campylobacter jejuni subsp. jejuni serotype O:6 (strain 81116 / NCTC 11828)
1 reaction and 1 gene.
The model assigns no subsystems; reactions are grouped by the KEGG pathway of their KEGG reaction, so a group may be only a fragment of its pathway. Arrows are two-way because the pipeline did not curate directions.

1. R07804, EC 1.3.1.-
   2 H(+) + 3,4-dihydroxyfluorene ⇌ (+)-(3S,4R)-3,4-dihydroxy-3,4-dihydrofluorene  (intracellular)
   Genes: C8J_0339